One subsystem of Model Exported from COBRA Toolbox (hongzhonglu/yeast_GEM_multi_omics_analysis), a genome-scale metabolic model of Saccharomyces cerevisiae S288C: 13 reactions and 19 genes.

reaction | equation | compartment | EC | gene rule | PMID
phosphoglucomutase | D-glucose 6-phosphate <=> D-glucose 1-phosphate | cytoplasm | - | PGM2 or PGM1 | -
phosphopentomutase | alpha-D-ribose 1-phosphate(2-) <=> ribose-5-phosphate | cytoplasm | - | PGM1 or PGM2 or PRM15 | -
phosphoribosylpyrophosphate synthetase | ATP + ribose-5-phosphate => AMP + H+ + PRPP | cytoplasm | - | (PRS1 and PRS2) or (PRS1 and PRS3) or (PRS1 and PRS4) or (PRS2 and PRS5) or (PRS4 and PRS5) | -
ribose-5-phosphate isomerase | D-ribulose 5-phosphate <=> ribose-5-phosphate | cytoplasm | - | RKI1 | -
transketolase 1 | D-xylulose 5-phosphate + ribose-5-phosphate <=> glyceraldehyde 3-phosphate + sedoheptulose 7-phosphate | cytoplasm | - | TKL2 or TKL1 | -
transaldolase | glyceraldehyde 3-phosphate + sedoheptulose 7-phosphate <=> D-erythrose 4-phosphate + D-fructose 6-phosphate | cytoplasm | - | NQM1 or TAL1 | -
transketolase 2 | D-erythrose 4-phosphate + D-xylulose 5-phosphate <=> D-fructose 6-phosphate + glyceraldehyde 3-phosphate | cytoplasm | - | TKL2 or TKL1 | -
D-Gluconate:NADP+ 5-oxidoreductase | H+ + NADPH + 5-dehydro-D-gluconate => NADP(+) + D-gluconate | cytoplasm | - | - | -
glucose 6-phosphate dehydrogenase | D-glucose 6-phosphate + NADP(+) => 6-O-phosphono-D-glucono-1,5-lactone + H+ + NADPH | cytoplasm | - | ZWF1 | -
6-phosphogluconolactonase | 6-O-phosphono-D-glucono-1,5-lactone + H2O => 6-phospho-D-gluconate + H+ | cytoplasm | - | SOL4 or SOL3 | -
phosphogluconate dehydrogenase | 6-phospho-D-gluconate + NADP(+) => CO2 + D-ribulose 5-phosphate + NADPH | cytoplasm | - | GND2 or GND1 | -
ribulose 5-phosphate 3-epimerase | D-ribulose 5-phosphate <=> D-xylulose 5-phosphate | cytoplasm | - | RPE1 | -
6-phosphogluconate phosphatase | 6-phospho-D-gluconate + H2O => phosphate + D-gluconate | cytoplasm | - | - | -

Subsystem: Pentose phosphate pathway